Nitrogen cycle - Kroppenstedtia eburnea
KEGG pathway keb01310
Organism: Kroppenstedtia eburnea (Prokaryotes > Bacteria > Bacilli > Kroppenstedtia)
Genes are placed on KEGG's reference pathway by orthology. The organism may not use every step.
Class: Pathway map

This map is essentially the same as map00910 Nitrogen metabolism, but an emphasis here is how chemical compounds are transformed as a biogeochemical cycle and how different microorganisms are involved in specific transformation processes represented by KEGG module M numbers. They include: nitrogen fixation of converting atmospheric nitrogen to ammonia by diazotrophs, such as Rhizobium and Klebsiella, nitrification or oxidation of ammonia to nitrite and nitrate by denitrifying bacteria, such as Nitrosospira, denitrification or reduction of nitrate ultimately to molecular nitrogen by denitrifying bacteria, such as Pseudomonas, dissimilatory nitrate reduction from nitrate to ammonia by many bacteria including Enterobacteria, and annamox or anaerobic ammonium oxidation for conversion of nitrite and ammonium ion directly to molecular nitrogen by certain Planctomycetota. In the nitrogen cycle, eukaryotes are involved only in the energy-consuming assimilatory nitrate reduction. More details of organism groups responsible for each transformation step can be viewed from Taxonomy mapping.

## Reactions
  Nitrite => Ammonia. Ammonia + 2 H2O + 6 Oxidized ferredoxin <=> Nitrite + 6 Reduced ferredoxin + 6 H+ (R00790, EC 1.7.7.1). Catalysed by ferredoxin-nitrite reductase: GXN75_06220.
